One subsystem of KBase model GCF_000204565.1, a genome-scale metabolic model of Clostridium botulinum BKT015925: 5 reactions and 10 genes.
The model file names no subsystems; reactions are grouped by the subsystem or pathway that their identifiers have in BiGG, VMH, KEGG or MetaCyc, so a group may be only a fragment of its pathway.

1. propanoyl-CoA:formate C-propanoyltransferase, EC 2.3.1.-, 2.3.1.54
   CoA + 2-Oxobutyrate ⇌ Formate + Propionyl-CoA  (cytosol)
   Genes: CBC4_RS08015 and CBC4_RS08610 and CBC4_RS10625 and CBC4_RS01785 and CBC4_RS08895

2. propanoyl-CoA:phosphate propanoyltransferase, EC 2.3.1.-, 2.3.1.222, 2.3.1.8
   Phosphate + Propionyl-CoA ⇌ CoA + Propionyl phosphate  (cytosol)
   Genes: CBC4_RS07390

3. ATP:propanoate phosphotransferase, EC 2.7.2.1, 2.7.2.15
   ATP + Propionate ⇌ ADP + Propionyl phosphate  (cytosol)
   Genes: CBC4_RS07385

4. glycerone-phosphate phosphate-lyase (methylglyoxal-forming), EC 4.2.3.3
   Glycerone-phosphate → Phosphate + 2-Oxopropanal  (cytosol)
   Genes: CBC4_RS04460

5. Acetoacetyl-CoA:acetate CoA-transferase, EC 2.8.3.-, 2.8.3.8
   Acetate + Acetoacetyl-CoA ⇌ Acetyl-CoA + Acetoacetate  (cytosol)
   Genes: CBC4_RS08375 and CBC4_RS10720

Subsystem: Propanoate metabolism